De Novo Triacylglycerol Biosynthesis TG(16:0/18:1(11Z)/18:4(6Z,9Z,12Z,15Z)) (SMP0073951, PW074967)

Organism: Bos taurus
Category: Metabolic

Summary:
A triglyceride (TG, triacylglycerol, TAG, or triacylglyceride) is an ester derived from glycerol and three fatty acids. Triglycerides are the main constituents of body fat in humans and other animals, as well as vegetable fat. They are also present in the blood to enable the bidirectional transference of adipose fat and blood glucose from the liver, and are a major component of human skin oils (Wikipedia). De novo biosynthesis of triglycerides is also known as the phosphatidic acid pathway, and it is mainly associated with the liver and adipose tissue. All membrane-localized enzymes are coloured dark green in the image. First, dihydroxyacetone phosphate (or glycerone phosphate) from glycolysis is used by the cytosolic enzyme glycerol-3-phosphate dehydrogenase [NAD(+)] to synthesize sn-glycerol 3-phosphate. Second, the mitochondrial outer membrane enzyme glycerol-3-phosphate acyltransferase esterifies an acyl-group to the sn-1 position of sn-glycerol 3-phosphate to form 1-acyl-sn-glycerol 3-phosphate (lysophosphatidic acid or LPA). The next three steps are localized to the endoplasmic reticulum membrane. The enzyme 1-acyl-sn-glycerol-3-phosphate acyltransferase converts LPA into phosphatidic acid (1,2-diacyl-sn-glycerol 3-phosphate) by esterifying an acyl-group to the sn-2 position of the glycerol backbone. Next, magnesium-dependent phosphatidate phosphatase catalyzes the conversion of phosphatidic acid into diacylglycerol. Last, the enzyme diacylglycerol O-acyltransferase synthesizes triacylglycerol from diacylglycerol and a fatty acyl-CoA.

Steps:
1. NADH + Dihydroxyacetone phosphate + Hydrogen Ion => NAD + Glycerol 3-phosphate; catalysed by Glycerol-3-phosphate dehydrogenase [NAD(+)], cytoplasmic (GPD1)
2. Palmityl-CoA + Glycerol 3-phosphate => Coenzyme A + LPA(16:0/0:0); catalysed by Dihydroxyacetone phosphate acyltransferase (GNPAT)
3. Transport: LPA(16:0/0:0) [Mitochondrial Outer Membrane] => LPA(16:0/0:0) [Endoplasmic Reticulum Membrane]
4. LPA(16:0/0:0) + cis-Vaccenoyl-CoA => Coenzyme A + PA(16:0/18:1(11Z)); catalysed by 1-acyl-sn-glycerol-3-phosphate acyltransferase alpha (AGPAT1)
5. Water + PA(16:0/18:1(11Z)) => DG(16:0/18:1(11Z)/0:0) + Phosphate; catalysed by Lipin 1 (LPIN1)
6. DG(16:0/18:1(11Z)/0:0) + Stearidonoyl-CoA => Coenzyme A + TG(16:0/18:1(11Z)/18:4(6Z,9Z,12Z,15Z)); catalysed by Diacylglycerol O-acyltransferase 1 (DGAT1)

Linked pathways:
Glycolysis via Dihydroxyacetone phosphate

Proteins:
Glycerol-3-phosphate dehydrogenase [NAD(+)], cytoplasmic (GPD1, Q5EA88); Dihydroxyacetone phosphate acyltransferase (GNPAT, A4IF87); Lipin 1 (LPIN1, E1BPE8); Diacylglycerol O-acyltransferase 1 (DGAT1, Q8MK44); 1-acyl-sn-glycerol-3-phosphate acyltransferase alpha (AGPAT1, Q95JH2)

Metabolites:
Coenzyme A; DG(16:0/18:1(11Z)/0:0); Dihydroxyacetone phosphate; Glycerol 3-phosphate; Hydrogen Ion; LPA(16:0/0:0); NAD; NADH; PA(16:0/18:1(11Z)); Palmityl-CoA; Phosphate; Stearidonoyl-CoA; TG(16:0/18:1(11Z)/18:4(6Z,9Z,12Z,15Z)); Water; cis-Vaccenoyl-CoA